Peptidoglycan biosynthesis in Burkholderia cepacia ATCC 25416
Subsystem of KBase model GCF_001411495.1, a genome-scale metabolic model of Burkholderia cepacia ATCC 25416. It holds 7 reactions and 5 genes.
The model file names no subsystems; reactions are grouped by the subsystem or pathway that their identifiers have in BiGG, VMH, KEGG or MetaCyc, so a group may be only a fragment of its pathway.

1. Undecaprenyl-diphosphate phosphohydrolase (rxn03901_c0), EC 3.6.1.27
   H2O + Bactoprenyl diphosphate → Phosphate + 2 H+ + Undecaprenylphosphate  (cytosol)
   Genes: APZ15_RS08310 and APZ15_RS10310
   KEGG R05627

2. UDPMurAc(oyl-L-Ala-D-gamma-Glu-L-Lys-D-Ala-D-Ala):undecaprenyl-phosphate phospho-N-acetylmuramoyl-pentapeptide-transferase (rxn03903_c0), EC 2.7.8.13
   Undecaprenylphosphate + UDPMurAc(oyl-L-Ala-D-gamma-Glu-L-Lys-D-Ala-D-Ala) ⇌ UMP + MurAc(oyl-L-Ala-D-gamma-Glu-L-Lys-D-Ala-D-Ala)-diphospho- undecaprenol  (cytosol)
   Genes: APZ15_RS06355
   KEGG R05629

3. UDP-N-acetylmuramoyl-L-alanyl-gamma-D-glutamyl-meso-2,6-diaminopimeloyl-D-alanyl-D-alanine:undecaprenyl-phosphate phospho-N-acetylmuramoyl-pentapeptide-transferase (rxn03904_c0), EC 2.7.8.13
   Undecaprenylphosphate + UDP-N-acetylmuramoyl-L-alanyl-D-glutamyl-6-carboxy-L-lysyl-D-alanyl- D-alanine ⇌ UMP + Undecaprenyl-diphospho-N-acetylmuramoyl-L-alanyl-D-glutamyl-meso-2-6-diaminopimeloyl-D-alanyl-D-alanine  (cytosol)
   Genes: APZ15_RS06355
   KEGG R05630

4. UDP-N-acetyl-D-glucosamine:undecaprenyl-diphospho-N-acetylmuramoyl-L-alanyl-gamma-D-glutamyl-meso-2,6-diaminopimeloyl-D-alanyl-D-alanine 4-beta-N-acetylglucosaminlytransferase (rxn03408_c0), EC 2.4.1.227
   UDP-N-acetylglucosamine + Undecaprenyl-diphospho-N-acetylmuramoyl-L-alanyl-D-glutamyl-meso-2-6-diaminopimeloyl-D-alanyl-D-alanine ⇌ UDP + Undecaprenyl-diphospho-N-acetylmuramoyl--N-acetylglucosamine-L-ala-D-glu-meso-2-6-diaminopimeloyl-D-ala-D-ala  (cytosol)
   Genes: APZ15_RS06370
   KEGG R05032

5. Undecaprenyl-diphospho-N-acetylmuramoyl-(N-acetylglucosamine)- (rxn03409_c0), EC 6.3.1.2
   ATP + NH3 + Undecaprenyl-diphospho-N-acetylmuramoyl--N-acetylglucosamine-L-ala-D-glu-meso-2-6-diaminopimeloyl-D-ala-D-ala → ADP + Phosphate + H+ + Undecaprenyl-diphospho-N-acetylmuramoyl-(N-acetylglucosamine)-L-alanyl-D-glutaminyl-meso-2,6-diaminopimeloyl-D-alanyl-D-alanine  (cytosol)
   Genes: APZ15_RS15990

6. UDP-N-acetyl-D-glucosamine:N-acetyl-alpha-D-muramyl(oyl-L-Ala-gamma-D-Glu-L-Lys-D-Ala-D-Ala)-diphosphoundecaprenol 4-beta-N-acetylglucosaminlytransferase (rxn03933_c0), EC 2.4.1.227
   UDP-N-acetylglucosamine + MurAc(oyl-L-Ala-D-gamma-Glu-L-Lys-D-Ala-D-Ala)-diphospho- undecaprenol ⇌ UDP + Undecaprenyl-diphospho-N-acetylmuramoyl-(N-acetylglucosamine)-L-alanyl-gamma-D-glutamyl-L-lysyl-D-alanyl-D-alanine  (cytosol)
   Genes: APZ15_RS06370
   KEGG R05662

7. Undecaprenyl-diphospho-N-acetylmuramoyl-(N-acetylglucosamine)-L-alanyl-gamma-D-glutamyl-L-lysyl-D-alanyl-D-alanine:ammonia ligase (ADP-forming) (rxn03407_c0), EC 6.3.5.-
   ATP + NH3 + Undecaprenyl-diphospho-N-acetylmuramoyl-(N-acetylglucosamine)-L-alanyl-gamma-D-glutamyl-L-lysyl-D-alanyl-D-alanine → ADP + Phosphate + H+ + Undecaprenyl-diphospho-N-acetylmuramoyl-(N-acetylglucosamine)-L-alanyl-D-isoglutaminyl-L-lysyl-D-alanyl-D-alanine  (cytosol)
   Genes: APZ15_RS15990
   KEGG R05030

Genes: APZ15_RS06370, APZ15_RS06355, APZ15_RS15990, APZ15_RS08310, APZ15_RS10310